Metabolic pathways - Hydrogenophaga crassostreae (part 2 of 9)
KEGG pathway hyl01100
Organism: Hydrogenophaga crassostreae (Prokaryotes > Bacteria > Betaproteobacteria > Hydrogenophaga)
Derived from the reference map by orthology, which does not show that the pathway is active here.
Only part of this genome's gene assignments is listed here.

Tetrahydrofolate biosynthesis, GTP => THF (module M00126, complete in this genome):
(8) 6-(Hydroxymethyl)-7,8-dihydropterin <=> 6-Hydroxymethyl-7,8-dihydropterin diphosphate. ATP + 6-(Hydroxymethyl)-7,8-dihydropterin <=> AMP + 6-Hydroxymethyl-7,8-dihydropterin diphosphate (R03503, EC 2.7.6.3). Catalysed by 2-amino-4-hydroxy-6-hydroxymethyldihydropteridine diphosphokinase: LPB072_15530.
(9) From the product of step 7: 6-(Hydroxymethyl)-7,8-dihydropterin <=> Dihydropteroate. 6-(Hydroxymethyl)-7,8-dihydropterin + 4-Aminobenzoate <=> Dihydropteroate + H2O (R03066, EC 2.5.1.15). Catalysed by dihydropteroate synthase: LPB072_11975.
(10) From the product of step 8: 6-Hydroxymethyl-7,8-dihydropterin diphosphate <=> Dihydropteroate. 6-Hydroxymethyl-7,8-dihydropterin diphosphate + 4-Aminobenzoate <=> Diphosphate + Dihydropteroate (R03067, EC 2.5.1.15). Catalysed by dihydropteroate synthase: LPB072_11975.
(11) Dihydropteroate <=> Dihydrofolate. ATP + Dihydropteroate + L-Glutamate <=> ADP + Orthophosphate + Dihydrofolate (R02237, EC 6.3.2.12, 6.3.2.17). Catalysed by dihydrofolate synthase / folylpolyglutamate synthase: LPB072_05455.
(12) Dihydrofolate <=> Tetrahydrofolate. Tetrahydrofolate + NAD+ <=> Dihydrofolate + NADH + H+ (R00936, EC 1.5.1.3). Catalysed by dihydrofolate reductase: LPB072_09245. Alternatively: Tetrahydrofolate + NADP+ <=> Dihydrofolate + NADPH + H+ (R00939, EC 1.5.1.3). Catalysed by dihydrofolate reductase: LPB072_09245.

De novo purine biosynthesis, PRPP + glutamine => IMP (module M00048, complete in this genome):
(1) 5-Phospho-alpha-D-ribose 1-diphosphate + L-Glutamine <=> 5-Phosphoribosylamine. 5-Phosphoribosylamine + Diphosphate + L-Glutamate <=> L-Glutamine + 5-Phospho-alpha-D-ribose 1-diphosphate + H2O (R01072, EC 2.4.2.14). Catalysed by amidophosphoribosyltransferase: LPB072_05470.
(2) 5-Phosphoribosylamine <=> 5'-Phosphoribosylglycinamide. ATP + 5-Phosphoribosylamine + Glycine <=> ADP + Orthophosphate + 5'-Phosphoribosylglycinamide (R04144, EC 6.3.4.13). Catalysed by phosphoribosylamine---glycine ligase: LPB072_12880.
(3) 5'-Phosphoribosylglycinamide <=> 5'-Phosphoribosyl-N-formylglycinamide. 10-Formyltetrahydrofolate + 5'-Phosphoribosylglycinamide <=> Tetrahydrofolate + 5'-Phosphoribosyl-N-formylglycinamide (R04325, EC 2.1.2.2). Catalysed by phosphoribosylglycinamide formyltransferase 1: LPB072_05630. Alternatively: Formate + ATP + 5'-Phosphoribosylglycinamide <=> ADP + Orthophosphate + 5'-Phosphoribosyl-N-formylglycinamide (R06974, EC 6.3.1.21). Catalysed by phosphoribosylglycinamide formyltransferase 2: LPB072_02830.
(4) 5'-Phosphoribosyl-N-formylglycinamide <=> 2-(Formamido)-N1-(5'-phosphoribosyl)acetamidine. ATP + 5'-Phosphoribosyl-N-formylglycinamide + L-Glutamine + H2O <=> ADP + Orthophosphate + 2-(Formamido)-N1-(5'-phosphoribosyl)acetamidine + L-Glutamate (R04463, EC 6.3.5.3). Catalysed by phosphoribosylformylglycinamidine synthase: LPB072_12540.
(5) 2-(Formamido)-N1-(5'-phosphoribosyl)acetamidine <=> Aminoimidazole ribotide. ATP + 2-(Formamido)-N1-(5'-phosphoribosyl)acetamidine <=> ADP + Orthophosphate + Aminoimidazole ribotide (R04208, EC 6.3.3.1). Catalysed by phosphoribosylformylglycinamidine cyclo-ligase: LPB072_15555.
(6) Aminoimidazole ribotide <=> 5-Carboxyamino-1-(5-phospho-D-ribosyl)imidazole. ATP + Aminoimidazole ribotide + HCO3- <=> ADP + Orthophosphate + 5-Carboxyamino-1-(5-phospho-D-ribosyl)imidazole (R07404, EC 6.3.4.18). Catalysed by 5-(carboxyamino)imidazole ribonucleotide synthase: LPB072_21710.
(7) 5-Carboxyamino-1-(5-phospho-D-ribosyl)imidazole <=> 1-(5-Phospho-D-ribosyl)-5-amino-4-imidazolecarboxylate (R07405, EC 5.4.99.18). Catalysed by 5-(carboxyamino)imidazole ribonucleotide mutase: LPB072_21715.
(8) 1-(5-Phospho-D-ribosyl)-5-amino-4-imidazolecarboxylate <=> 1-(5'-Phosphoribosyl)-5-amino-4-(N-succinocarboxamide)-imidazole. ATP + 1-(5-Phospho-D-ribosyl)-5-amino-4-imidazolecarboxylate + L-Aspartate <=> ADP + Orthophosphate + 1-(5'-Phosphoribosyl)-5-amino-4-(N-succinocarboxamide)-imidazole (R04591, EC 6.3.2.6). Catalysed by phosphoribosylaminoimidazole-succinocarboxamide synthase: LPB072_21790.
(9) 1-(5'-Phosphoribosyl)-5-amino-4-(N-succinocarboxamide)-imidazole <=> 1-(5'-Phosphoribosyl)-5-amino-4-imidazolecarboxamide. 1-(5'-Phosphoribosyl)-5-amino-4-(N-succinocarboxamide)-imidazole <=> Fumarate + 1-(5'-Phosphoribosyl)-5-amino-4-imidazolecarboxamide (R04559, EC 4.3.2.2). Catalysed by adenylosuccinate lyase: LPB072_22405.
(10) 1-(5'-Phosphoribosyl)-5-amino-4-imidazolecarboxamide <=> 1-(5'-Phosphoribosyl)-5-formamido-4-imidazolecarboxamide. 10-Formyltetrahydrofolate + 1-(5'-Phosphoribosyl)-5-amino-4-imidazolecarboxamide <=> Tetrahydrofolate + 1-(5'-Phosphoribosyl)-5-formamido-4-imidazolecarboxamide (R04560, EC 2.1.2.3). Catalysed by phosphoribosylaminoimidazolecarboxamide formyltransferase / IMP cyclohydrolase: LPB072_19410.
(11) 1-(5'-Phosphoribosyl)-5-formamido-4-imidazolecarboxamide <=> IMP. IMP + H2O <=> 1-(5'-Phosphoribosyl)-5-formamido-4-imidazolecarboxamide (R01127, EC 3.5.4.10). Catalysed by phosphoribosylaminoimidazolecarboxamide formyltransferase / IMP cyclohydrolase: LPB072_19410.

Valine/isoleucine biosynthesis, pyruvate => valine / 2-oxobutanoate => isoleucine (module M00019, complete in this genome):
(1) Pyruvate <=> (S)-2-Acetolactate. (S)-2-Acetolactate + CO2 <=> 2 Pyruvate (R00226, EC 2.2.1.6). Catalysed by acetolactate synthase I/II/III large subunit: LPB072_09485, LPB072_09995; acetolactate synthase I/III small subunit: LPB072_10000.
(2) (S)-2-Acetolactate <=> 3-Hydroxy-3-methyl-2-oxobutanoic acid (R05071, EC 1.1.1.86). Catalysed by ketol-acid reductoisomerase: LPB072_10005.
(3) 3-Hydroxy-3-methyl-2-oxobutanoic acid => (R)-2,3-Dihydroxy-3-methylbutanoate. (R)-2,3-Dihydroxy-3-methylbutanoate + NADP+ <=> 3-Hydroxy-3-methyl-2-oxobutanoic acid + NADPH + H+ (R04440, EC 1.1.1.86). Catalysed by ketol-acid reductoisomerase: LPB072_10005.
- Alternative to steps 2-3: (S)-2-Acetolactate => (R)-2,3-Dihydroxy-3-methylbutanoate. (R)-2,3-Dihydroxy-3-methylbutanoate + NADP+ <=> (S)-2-Acetolactate + NADPH + H+ (R04439, EC 1.1.1.86). Catalysed by ketol-acid reductoisomerase: LPB072_10005.
(4) (R)-2,3-Dihydroxy-3-methylbutanoate <=> 3-Methyl-2-oxobutanoic acid. (R)-2,3-Dihydroxy-3-methylbutanoate <=> 3-Methyl-2-oxobutanoic acid + H2O (R04441, EC 4.2.1.9). Catalysed by dihydroxy-acid dehydratase: LPB072_13375.
(5) 3-Methyl-2-oxobutanoic acid <=> L-Valine. L-Valine + 2-Oxoglutarate <=> 3-Methyl-2-oxobutanoic acid + L-Glutamate (R01214, EC 2.6.1.42). Catalysed by branched-chain amino acid aminotransferase: LPB072_01665.
(6) New starting compound: 2-Oxobutanoate <=> (S)-2-Aceto-2-hydroxybutanoate. Pyruvate + 2-Oxobutanoate <=> (S)-2-Aceto-2-hydroxybutanoate + CO2 (R08648, EC 2.2.1.6). Catalysed by acetolactate synthase I/II/III large subunit: LPB072_09485, LPB072_09995; acetolactate synthase I/III small subunit: LPB072_10000.
(7) (S)-2-Aceto-2-hydroxybutanoate <=> (R)-3-Hydroxy-3-methyl-2-oxopentanoate (R05069, EC 1.1.1.86). Catalysed by ketol-acid reductoisomerase: LPB072_10005.
(8) (R)-3-Hydroxy-3-methyl-2-oxopentanoate => (R)-2,3-Dihydroxy-3-methylpentanoate. (R)-2,3-Dihydroxy-3-methylpentanoate + NADP+ <=> (R)-3-Hydroxy-3-methyl-2-oxopentanoate + NADPH + H+ (R05068, EC 1.1.1.86). Catalysed by ketol-acid reductoisomerase: LPB072_10005.
(9) (R)-2,3-Dihydroxy-3-methylpentanoate <=> (S)-3-Methyl-2-oxopentanoic acid. (R)-2,3-Dihydroxy-3-methylpentanoate <=> (S)-3-Methyl-2-oxopentanoic acid + H2O (R05070, EC 4.2.1.9). Catalysed by dihydroxy-acid dehydratase: LPB072_13375.
(10) (S)-3-Methyl-2-oxopentanoic acid <=> L-Isoleucine. L-Isoleucine + 2-Oxoglutarate <=> (S)-3-Methyl-2-oxopentanoic acid + L-Glutamate (R02199, EC 2.6.1.42). Catalysed by branched-chain amino acid aminotransferase: LPB072_01665.

Histidine biosynthesis, PRPP => histidine (module M00026, complete in this genome):
(1) 5-Phospho-alpha-D-ribose 1-diphosphate <=> 1-(5-Phospho-D-ribosyl)-ATP. 1-(5-Phospho-D-ribosyl)-ATP + Diphosphate <=> ATP + 5-Phospho-alpha-D-ribose 1-diphosphate (R01071, EC 2.4.2.17). Catalysed by ATP phosphoribosyltransferase: LPB072_04805.
(2) 1-(5-Phospho-D-ribosyl)-ATP <=> Phosphoribosyl-AMP. 1-(5-Phospho-D-ribosyl)-ATP + H2O <=> Phosphoribosyl-AMP + Diphosphate (R04035, EC 3.6.1.31). Catalysed by phosphoribosyl-ATP pyrophosphohydrolase: LPB072_04850.
(3) Phosphoribosyl-AMP <=> 5-(5-Phospho-D-ribosylaminoformimino)-1-(5-phosphoribosyl)-imidazole-4-carboxamide. Phosphoribosyl-AMP + H2O <=> 5-(5-Phospho-D-ribosylaminoformimino)-1-(5-phosphoribosyl)-imidazole-4-carboxamide (R04037, EC 3.5.4.19). Catalysed by phosphoribosyl-AMP cyclohydrolase: hisI (LPB072_04845).
(4) 5-(5-Phospho-D-ribosylaminoformimino)-1-(5-phosphoribosyl)-imidazole-4-carboxamide <=> N-(5'-Phospho-D-1'-ribulosylformimino)-5-amino-1-(5''-phospho-D-ribosyl)-4-imidazolecarboxamide (R04640, EC 5.3.1.16). Catalysed by phosphoribosylformimino-5-aminoimidazole carboxamide ribotide isomerase: LPB072_04830.
(5) N-(5'-Phospho-D-1'-ribulosylformimino)-5-amino-1-(5''-phospho-D-ribosyl)-4-imidazolecarboxamide <=> D-erythro-1-(Imidazol-4-yl)glycerol 3-phosphate. N-(5'-Phospho-D-1'-ribulosylformimino)-5-amino-1-(5''-phospho-D-ribosyl)-4-imidazolecarboxamide + L-Glutamine <=> D-erythro-1-(Imidazol-4-yl)glycerol 3-phosphate + 1-(5'-Phosphoribosyl)-5-amino-4-imidazolecarboxamide + L-Glutamate (R04558, EC 4.3.2.10). Catalysed by imidazole glycerol-phosphate synthase subunit HisF: LPB072_04835; imidazole glycerol-phosphate synthase subunit HisH: LPB072_04825.
(6) D-erythro-1-(Imidazol-4-yl)glycerol 3-phosphate <=> 3-(Imidazol-4-yl)-2-oxopropyl phosphate. D-erythro-1-(Imidazol-4-yl)glycerol 3-phosphate <=> 3-(Imidazol-4-yl)-2-oxopropyl phosphate + H2O (R03457, EC 4.2.1.19). Catalysed by imidazoleglycerol-phosphate dehydratase: LPB072_04820.
(7) 3-(Imidazol-4-yl)-2-oxopropyl phosphate <=> L-Histidinol phosphate. L-Histidinol phosphate + 2-Oxoglutarate <=> 3-(Imidazol-4-yl)-2-oxopropyl phosphate + L-Glutamate (R03243, EC 2.6.1.9). Catalysed by histidinol-phosphate aminotransferase: LPB072_04815, LPB072_09590.
(8) L-Histidinol phosphate <=> L-Histidinol. L-Histidinol phosphate + H2O <=> L-Histidinol + Orthophosphate (R03013, EC 3.1.3.15). Catalysed by histidinol-phosphatase: LPB072_15540.
(9) L-Histidinol <=> L-Histidinal. L-Histidinol + NAD+ <=> L-Histidinal + NADH + H+ (R03012, EC 1.1.1.23). Catalysed by histidinol dehydrogenase: LPB072_04810.
(10) L-Histidinal <=> L-Histidine. L-Histidinal + H2O + NAD+ <=> L-Histidine + NADH + H+ (R01163, EC 1.1.1.23). Catalysed by histidinol dehydrogenase: LPB072_04810.

Glycolysis (Embden-Meyerhof pathway), glucose => pyruvate (module M00001, complete in this genome):
(1) alpha-D-Glucose <=> alpha-D-Glucose 6-phosphate. ATP + alpha-D-Glucose <=> ADP + alpha-D-Glucose 6-phosphate (R01786, EC 2.7.1.2). Catalysed by glucokinase: LPB072_14870.
(2) alpha-D-Glucose 6-phosphate <=> D-Fructose 6-phosphate (R13199, EC 5.3.1.9). Catalysed by glucose-6-phosphate isomerase: LPB072_14930.
(3) D-Fructose 6-phosphate <=> D-Fructose 1,6-bisphosphate. ATP + D-Fructose 6-phosphate <=> ADP + D-Fructose 1,6-bisphosphate (R00756, EC 2.7.1.11). Catalysed by 6-phosphofructokinase 2: LPB072_22625; ATP-dependent phosphofructokinase / diphosphate-dependent phosphofructokinase: LPB072_18860.
(4) D-Fructose 1,6-bisphosphate <=> Glycerone phosphate + D-Glyceraldehyde 3-phosphate. Reaction R01068 (LPB072_18335, LPB072_21810), as in step 5 of module M00165.
(5) Glycerone phosphate <=> D-Glyceraldehyde 3-phosphate. Reaction R01015 (LPB072_17135), as in step 4 of module M00165.
(6) D-Glyceraldehyde 3-phosphate <=> 3-Phospho-D-glyceroyl phosphate. Reaction R01061 (LPB072_22575), as in step 3 of module M00165.
(7) 3-Phospho-D-glyceroyl phosphate <=> 3-Phospho-D-glycerate. Reaction R01512 (LPB072_18340, LPB072_22170), as in step 2 of module M00165.
(8) 3-Phospho-D-glycerate <=> 2-Phospho-D-glycerate. 2-Phospho-D-glycerate <=> 3-Phospho-D-glycerate (R01518, EC 5.4.2.11). Catalysed by 2,3-bisphosphoglycerate-dependent phosphoglycerate mutase: gpmA (LPB072_05215); 2,3-bisphosphoglycerate-dependent phosphoglycerate mutase: LPB072_04145, LPB072_19990.
(9) 2-Phospho-D-glycerate <=> Phosphoenolpyruvate. 2-Phospho-D-glycerate <=> Phosphoenolpyruvate + H2O (R00658, EC 4.2.1.11). Catalysed by enolase 1/2/3: LPB072_13825, LPB072_13970.
(10) Phosphoenolpyruvate <=> Pyruvate. ATP + Pyruvate <=> ADP + Phosphoenolpyruvate (R00200, EC 2.7.1.40). Catalysed by pyruvate kinase: LPB072_21820.

Lysine biosynthesis, succinyl-DAP pathway, aspartate => lysine (module M00016, complete in this genome):
(1) L-Aspartate <=> 4-Phospho-L-aspartate. ATP + L-Aspartate <=> ADP + 4-Phospho-L-aspartate (R00480, EC 2.7.2.4). Catalysed by aspartate kinase: LPB072_08905.
(2) 4-Phospho-L-aspartate <=> L-Aspartate 4-semialdehyde. L-Aspartate 4-semialdehyde + Orthophosphate + NADP+ <=> 4-Phospho-L-aspartate + NADPH + H+ (R02291, EC 1.2.1.11). Catalysed by aspartate-semialdehyde dehydrogenase: LPB072_16690.
(3) L-Aspartate 4-semialdehyde <=> (2S,4S)-4-Hydroxy-2,3,4,5-tetrahydrodipicolinate. L-Aspartate 4-semialdehyde + Pyruvate <=> (2S,4S)-4-Hydroxy-2,3,4,5-tetrahydrodipicolinate + H2O (R10147, EC 4.3.3.7). Catalysed by 4-hydroxy-tetrahydrodipicolinate synthase: LPB072_14295.
(4) (2S,4S)-4-Hydroxy-2,3,4,5-tetrahydrodipicolinate <=> 2,3,4,5-Tetrahydrodipicolinate. 2,3,4,5-Tetrahydrodipicolinate + NAD+ + H2O <=> (2S,4S)-4-Hydroxy-2,3,4,5-tetrahydrodipicolinate + NADH + H+ (R04198, EC 1.17.1.8). Catalysed by 4-hydroxy-tetrahydrodipicolinate reductase: LPB072_02415. Alternatively: 2,3,4,5-Tetrahydrodipicolinate + NADP+ + H2O <=> (2S,4S)-4-Hydroxy-2,3,4,5-tetrahydrodipicolinate + NADPH + H+ (R04199, EC 1.17.1.8). Catalysed by 4-hydroxy-tetrahydrodipicolinate reductase: LPB072_02415.
(5) 2,3,4,5-Tetrahydrodipicolinate <=> N-Succinyl-2-L-amino-6-oxoheptanedioate. Succinyl-CoA + 2,3,4,5-Tetrahydrodipicolinate + H2O <=> CoA + N-Succinyl-2-L-amino-6-oxoheptanedioate (R04365, EC 2.3.1.117). Catalysed by 2,3,4,5-tetrahydropyridine-2,6-dicarboxylate N-succinyltransferase: LPB072_12670.
(6) N-Succinyl-2-L-amino-6-oxoheptanedioate <=> N-Succinyl-LL-2,6-diaminoheptanedioate. N-Succinyl-LL-2,6-diaminoheptanedioate + 2-Oxoglutarate <=> N-Succinyl-2-L-amino-6-oxoheptanedioate + L-Glutamate (R04475, EC 2.6.1.17). Catalysed by acetylornithine/N-succinyldiaminopimelate aminotransferase: LPB072_15620; N-succinyldiaminopimelate aminotransferase: LPB072_12665.
(7) N-Succinyl-LL-2,6-diaminoheptanedioate <=> LL-2,6-Diaminoheptanedioate. N-Succinyl-LL-2,6-diaminoheptanedioate + H2O <=> Succinate + LL-2,6-Diaminoheptanedioate (R02734, EC 3.5.1.18). Catalysed by succinyl-diaminopimelate desuccinylase: LPB072_12680, LPB072_16550.
(8) LL-2,6-Diaminoheptanedioate <=> meso-2,6-Diaminoheptanedioate (R02735, EC 5.1.1.7). Catalysed by diaminopimelate epimerase: LPB072_20995.
(9) meso-2,6-Diaminoheptanedioate <=> L-Lysine. meso-2,6-Diaminoheptanedioate <=> L-Lysine + CO2 (R00451, EC 4.1.1.20). Catalysed by diaminopimelate decarboxylase: LPB072_17335.

Heme biosynthesis, plants and bacteria, glutamate => heme (module M00121, complete in this genome):
(1) L-Glutamate <=> L-Glutamyl-tRNA(Glu). tRNA(Glu) + L-Glutamate + ATP <=> L-Glutamyl-tRNA(Glu) + Diphosphate + AMP (R05578, EC 6.1.1.17). Catalysed by glutamyl-tRNA synthetase: LPB072_05480.
(2) L-Glutamyl-tRNA(Glu) <=> (S)-4-Amino-5-oxopentanoate. L-Glutamyl-tRNA(Glu) + NADPH + H+ <=> (S)-4-Amino-5-oxopentanoate + tRNA(Glu) + NADP+ (R04109, EC 1.2.1.70). Catalysed by glutamyl-tRNA reductase: LPB072_05050.
(3) (S)-4-Amino-5-oxopentanoate <=> 5-Aminolevulinate. 5-Aminolevulinate <=> (S)-4-Amino-5-oxopentanoate (R02272, EC 5.4.3.8). Catalysed by glutamate-1-semialdehyde 2,1-aminomutase: LPB072_03235, LPB072_12455, LPB072_19405.
(4) 5-Aminolevulinate <=> Porphobilinogen. 2 5-Aminolevulinate <=> Porphobilinogen + 2 H2O (R00036, EC 4.2.1.24). Catalysed by porphobilinogen synthase: LPB072_01865.
(5) Porphobilinogen <=> Hydroxymethylbilane. 4 Porphobilinogen + H2O <=> Hydroxymethylbilane + 4 Ammonia (R00084, EC 2.5.1.61). Catalysed by hydroxymethylbilane synthase: LPB072_16900.
(6) Hydroxymethylbilane <=> Uroporphyrinogen III. Hydroxymethylbilane <=> Uroporphyrinogen III + H2O (R03165, EC 4.2.1.75). Catalysed by uroporphyrinogen-III synthase: LPB072_16895.
(7) Uroporphyrinogen III <=> Coproporphyrinogen III. Uroporphyrinogen III <=> Coproporphyrinogen III + 4 CO2 (R03197, EC 4.1.1.37). Catalysed by uroporphyrinogen decarboxylase: LPB072_03660.
(8) Coproporphyrinogen III <=> Protoporphyrinogen IX. Coproporphyrinogen III + Oxygen <=> Protoporphyrinogen IX + 2 CO2 + 2 H2O (R03220, EC 1.3.3.3). Catalysed by coproporphyrinogen III oxidase: LPB072_12875. Alternatively: Coproporphyrinogen III + 2 S-Adenosyl-L-methionine <=> Protoporphyrinogen IX + 2 CO2 + 2 L-Methionine + 2 5'-Deoxyadenosine (R06895, EC 1.3.98.3). Catalysed by oxygen-independent coproporphyrinogen III oxidase: LPB072_13300.
(9) Protoporphyrinogen IX <=> Protoporphyrin. Reaction R03222 or R09489 or R12605.
(10) Protoporphyrin <=> Heme. Protoporphyrin + Fe2+ <=> Heme + 2 H+ (R00310, EC 4.98.1.1). Catalysed by protoporphyrin/coproporphyrin ferrochelatase: LPB072_13555.

Riboflavin biosynthesis, plants and bacteria, GTP => riboflavin/FMN/FAD (module M00125, complete in this genome):
(1) GTP <=> 2,5-Diamino-6-(5-phospho-D-ribosylamino)pyrimidin-4(3H)-one. GTP + 4 H2O <=> Formate + 2,5-Diamino-6-(5-phospho-D-ribosylamino)pyrimidin-4(3H)-one + 2 Orthophosphate (R00425, EC 3.5.4.25). Catalysed by 3,4-dihydroxy 2-butanone 4-phosphate synthase / GTP cyclohydrolase II: LPB072_08785.
(2) 2,5-Diamino-6-(5-phospho-D-ribosylamino)pyrimidin-4(3H)-one <=> 5-Amino-6-(5'-phosphoribosylamino)uracil. 2,5-Diamino-6-(5-phospho-D-ribosylamino)pyrimidin-4(3H)-one + H2O <=> 5-Amino-6-(5'-phosphoribosylamino)uracil + Ammonia (R03459, EC 3.5.4.26). Catalysed by diaminohydroxyphosphoribosylaminopyrimidine deaminase / 5-amino-6-(5-phosphoribosylamino)uracil reductase: LPB072_08795.
(3) 5-Amino-6-(5'-phosphoribosylamino)uracil <=> 5-Amino-6-(5'-phospho-D-ribitylamino)uracil. 5-Amino-6-(5'-phospho-D-ribitylamino)uracil + NADP+ <=> 5-Amino-6-(5'-phosphoribosylamino)uracil + NADPH + H+ (R03458, EC 1.1.1.193). Catalysed by diaminohydroxyphosphoribosylaminopyrimidine deaminase / 5-amino-6-(5-phosphoribosylamino)uracil reductase: LPB072_08795.
(4) 5-Amino-6-(5'-phospho-D-ribitylamino)uracil <=> 5-Amino-6-(1-D-ribitylamino)uracil. 5-Amino-6-(5'-phospho-D-ribitylamino)uracil + H2O <=> 5-Amino-6-(1-D-ribitylamino)uracil + Orthophosphate (R07280, EC 3.1.3.104). Catalysed by FMN hydrolase / 5-amino-6-(5-phospho-D-ribitylamino)uracil phosphatase: LPB072_13550.
(5) New starting compound: D-Ribulose 5-phosphate <=> L-3,4-Dihydroxybutan-2-one 4-phosphate. D-Ribulose 5-phosphate <=> L-3,4-Dihydroxybutan-2-one 4-phosphate + Formate (R07281, EC 4.1.99.12). Catalysed by 3,4-dihydroxy 2-butanone 4-phosphate synthase / GTP cyclohydrolase II: LPB072_08785.
(6) 5-Amino-6-(1-D-ribitylamino)uracil + L-3,4-Dihydroxybutan-2-one 4-phosphate <=> 6,7-Dimethyl-8-(D-ribityl)lumazine. 5-Amino-6-(1-D-ribitylamino)uracil + L-3,4-Dihydroxybutan-2-one 4-phosphate <=> 6,7-Dimethyl-8-(D-ribityl)lumazine + 2 H2O + Orthophosphate (R04457, EC 2.5.1.78). Catalysed by 6,7-dimethyl-8-ribityllumazine synthase: LPB072_05190, LPB072_08780.
(7) 6,7-Dimethyl-8-(D-ribityl)lumazine <=> Riboflavin. 2 6,7-Dimethyl-8-(D-ribityl)lumazine <=> Riboflavin + 5-Amino-6-(1-D-ribitylamino)uracil (R00066, EC 2.5.1.9). Catalysed by riboflavin synthase: LPB072_08790.
(8) Riboflavin <=> FMN. ATP + Riboflavin <=> ADP + FMN (R00549, EC 2.7.1.26). Catalysed by riboflavin kinase / FMN adenylyltransferase: LPB072_05605.
(9) FMN <=> FAD. ATP + FMN <=> Diphosphate + FAD (R00161, EC 2.7.7.2). Catalysed by riboflavin kinase / FMN adenylyltransferase: LPB072_05605.

Gluconeogenesis, oxaloacetate => fructose-6P (module M00003, complete in this genome):
(1) Oxaloacetate <=> Phosphoenolpyruvate. GTP + Oxaloacetate <=> GDP + Phosphoenolpyruvate + CO2 (R00431, EC 4.1.1.32). Catalysed by phosphoenolpyruvate carboxykinase (GTP): LPB072_01395. Alternatively: ITP + Oxaloacetate <=> IDP + Phosphoenolpyruvate + CO2 (R00726, EC 4.1.1.32). Catalysed by phosphoenolpyruvate carboxykinase (GTP): LPB072_01395.
(2) Phosphoenolpyruvate <=> 2-Phospho-D-glycerate. Reaction R00658 (LPB072_13825, LPB072_13970), as in step 9 of module M00001.
(3) 2-Phospho-D-glycerate <=> 3-Phospho-D-glycerate. Reaction R01518 (gpmA, LPB072_04145, LPB072_19990), as in step 8 of module M00001.
(4) 3-Phospho-D-glycerate <=> 3-Phospho-D-glyceroyl phosphate. Reaction R01512 (LPB072_18340, LPB072_22170), as in step 2 of module M00165.
(5) 3-Phospho-D-glyceroyl phosphate <=> D-Glyceraldehyde 3-phosphate. Reaction R01061 (LPB072_22575), as in step 3 of module M00165.
(6) D-Glyceraldehyde 3-phosphate <=> Glycerone phosphate. Reaction R01015 (LPB072_17135), as in step 4 of module M00165.
(7) Glycerone phosphate + D-Glyceraldehyde 3-phosphate <=> D-Fructose 1,6-bisphosphate. Reaction R01068 (LPB072_18335, LPB072_21810), as in step 5 of module M00165.
(8) D-Fructose 1,6-bisphosphate <=> D-Fructose 6-phosphate. Reaction R00762 (LPB072_18360, LPB072_05305), as in step 6 of module M00165.

Deoxyribonucleotide biosynthesis, ADP/GDP/CDP/UDP => dATP/dGTP/dCTP/dUTP (module M00053, complete in this genome):
(1) ADP <=> dADP. dADP + Thioredoxin disulfide + H2O <=> Thioredoxin + ADP (R02017, EC 1.17.4.1). Catalysed by ribonucleoside-diphosphate reductase alpha chain: LPB072_02865, LPB072_21980; ribonucleoside-diphosphate reductase beta chain: LPB072_02860.
(2) dADP <=> dATP. ATP + dADP <=> ADP + dATP (R01137, EC 2.7.4.6). Catalysed by nucleoside-diphosphate kinase: LPB072_10750.
(3) New starting compound: GDP <=> dGDP. dGDP + Thioredoxin disulfide + H2O <=> GDP + Thioredoxin (R02019, EC 1.17.4.1). Catalysed by ribonucleoside-diphosphate reductase alpha chain: LPB072_02865, LPB072_21980; ribonucleoside-diphosphate reductase beta chain: LPB072_02860.
(4) dGDP <=> dGTP. ATP + dGDP <=> ADP + dGTP (R01857, EC 2.7.4.6). Catalysed by nucleoside-diphosphate kinase: LPB072_10750.
(5) New starting compound: CDP <=> dCDP. dCDP + Thioredoxin disulfide + H2O <=> Thioredoxin + CDP (R02024, EC 1.17.4.1). Catalysed by ribonucleoside-diphosphate reductase alpha chain: LPB072_02865, LPB072_21980; ribonucleoside-diphosphate reductase beta chain: LPB072_02860.
(6) dCDP <=> dCTP. ATP + dCDP <=> ADP + dCTP (R02326, EC 2.7.4.6). Catalysed by nucleoside-diphosphate kinase: LPB072_10750.
(7) New starting compound: UDP <=> dUDP. dUDP + Thioredoxin disulfide + H2O <=> Thioredoxin + UDP (R02018, EC 1.17.4.1). Catalysed by ribonucleoside-diphosphate reductase alpha chain: LPB072_02865, LPB072_21980; ribonucleoside-diphosphate reductase beta chain: LPB072_02860.
(8) dUDP <=> dUTP. ATP + dUDP <=> ADP + dUTP (R02331, EC 2.7.4.6). Catalysed by nucleoside-diphosphate kinase: LPB072_10750.

Citrate cycle, first carbon oxidation, oxaloacetate => 2-oxoglutarate (module M00010, complete in this genome):
(1) Oxaloacetate + Acetyl-CoA <=> Citrate. Citrate + CoA <=> Acetyl-CoA + H2O + Oxaloacetate (R00351, EC 2.3.3.1). Catalysed by citrate synthase: LPB072_16660.
(2) Citrate <=> Isocitrate. Citrate <=> cis-Aconitate + H2O (R01325, EC 4.2.1.3). Catalysed by aconitate hydratase 2 / 2-methylisocitrate dehydratase: LPB072_16615; aconitate hydratase A / 2-methylisocitrate dehydratase: acnA (LPB072_16595). Then: Isocitrate <=> cis-Aconitate + H2O (R01900, EC 4.2.1.3). Catalysed by aconitate hydratase 2 / 2-methylisocitrate dehydratase: LPB072_16615; aconitate hydratase A / 2-methylisocitrate dehydratase: acnA. Alternatively: Citrate <=> Isocitrate (R01324, EC 4.2.1.3). Catalysed by aconitate hydratase 2 / 2-methylisocitrate dehydratase: LPB072_16615; aconitate hydratase A / 2-methylisocitrate dehydratase: acnA.
(3) Isocitrate <=> 2-Oxoglutarate. Isocitrate + NADP+ <=> Oxalosuccinate + NADPH + H+ (R01899, EC 1.1.1.42). Catalysed by isocitrate dehydrogenase: LPB072_12915, LPB072_12925. Then: Oxalosuccinate <=> 2-Oxoglutarate + CO2 (R00268, EC 1.1.1.42). Catalysed by isocitrate dehydrogenase: LPB072_12915, LPB072_12925. Alternatively: Isocitrate + NADP+ <=> 2-Oxoglutarate + CO2 + NADPH + H+ (R00267, EC 1.1.1.42). Catalysed by isocitrate dehydrogenase: LPB072_12915, LPB072_12925. Alternatively: Isocitrate + NAD+ <=> 2-Oxoglutarate + CO2 + NADH + H+ (R00709, EC 1.1.1.41). Catalysed by isocitrate dehydrogenase (NAD+): LPB072_14515.

UDP-MurNAc biosynthesis, Fru-6P => UDP-MurNAc (module M00995, complete in this genome):
(1) D-Fructose 6-phosphate <=> D-Glucosamine 6-phosphate. L-Glutamine + D-Fructose 6-phosphate <=> L-Glutamate + D-Glucosamine 6-phosphate (R00768, EC 2.6.1.16). Catalysed by glutamine---fructose-6-phosphate transaminase (isomerizing): LPB072_19665.
(2) D-Glucosamine 6-phosphate <=> alpha-D-Glucosamine 1-phosphate. alpha-D-Glucosamine 1-phosphate <=> D-Glucosamine 6-phosphate (R02060, EC 5.4.2.10). Catalysed by phosphoglucosamine mutase: LPB072_11845.
(3) alpha-D-Glucosamine 1-phosphate <=> N-Acetyl-alpha-D-glucosamine 1-phosphate. Acetyl-CoA + alpha-D-Glucosamine 1-phosphate <=> CoA + N-Acetyl-alpha-D-glucosamine 1-phosphate (R05332, EC 2.3.1.157). Catalysed by bifunctional UDP-N-acetylglucosamine pyrophosphorylase / glucosamine-1-phosphate N-acetyltransferase: LPB072_19680.
(4) N-Acetyl-alpha-D-glucosamine 1-phosphate <=> UDP-N-acetyl-alpha-D-glucosamine. UTP + N-Acetyl-alpha-D-glucosamine 1-phosphate <=> Diphosphate + UDP-N-acetyl-alpha-D-glucosamine (R00416, EC 2.7.7.23). Catalysed by bifunctional UDP-N-acetylglucosamine pyrophosphorylase / glucosamine-1-phosphate N-acetyltransferase: LPB072_19680.
(5) UDP-N-acetyl-alpha-D-glucosamine <=> UDP-N-acetyl-3-(1-carboxyvinyl)-D-glucosamine. Phosphoenolpyruvate + UDP-N-acetyl-alpha-D-glucosamine <=> UDP-N-acetyl-3-(1-carboxyvinyl)-D-glucosamine + Orthophosphate (R00660, EC 2.5.1.7). Catalysed by UDP-N-acetylglucosamine 1-carboxyvinyltransferase: LPB072_04800.
(6) UDP-N-acetyl-3-(1-carboxyvinyl)-D-glucosamine <=> UDP-N-acetylmuramate. UDP-N-acetylmuramate + NAD+ <=> UDP-N-acetyl-3-(1-carboxyvinyl)-D-glucosamine + NADH + H+ (R03191, EC 1.3.1.98). Catalysed by UDP-N-acetylmuramate dehydrogenase: LPB072_05380. Alternatively: UDP-N-acetylmuramate + NADP+ <=> UDP-N-acetyl-3-(1-carboxyvinyl)-D-glucosamine + NADPH + H+ (R03192, EC 1.3.1.98). Catalysed by UDP-N-acetylmuramate dehydrogenase: LPB072_05380.

Tryptophan biosynthesis, chorismate => tryptophan (module M00023, complete in this genome):
(1) Chorismate <=> Anthranilate. Chorismate + Ammonia <=> Anthranilate + Pyruvate + H2O (R00985, EC 4.1.3.27). Catalysed by anthranilate synthase component I: LPB072_21530; anthranilate synthase component II: LPB072_21525. Alternatively: Chorismate + L-Glutamine <=> Anthranilate + Pyruvate + L-Glutamate (R00986, EC 4.1.3.27). Catalysed by anthranilate synthase component I: LPB072_21530; anthranilate synthase component II: LPB072_21525.
(2) Anthranilate <=> N-(5-Phospho-D-ribosyl)anthranilate. N-(5-Phospho-D-ribosyl)anthranilate + Diphosphate <=> Anthranilate + 5-Phospho-alpha-D-ribose 1-diphosphate (R01073, EC 2.4.2.18). Catalysed by anthranilate phosphoribosyltransferase: LPB072_21510.
(3) N-(5-Phospho-D-ribosyl)anthranilate <=> 1-(2-Carboxyphenylamino)-1-deoxy-D-ribulose 5-phosphate (R03509, EC 5.3.1.24). Catalysed by phosphoribosylanthranilate isomerase: LPB072_16705.
(4) 1-(2-Carboxyphenylamino)-1-deoxy-D-ribulose 5-phosphate <=> Indoleglycerol phosphate. 1-(2-Carboxyphenylamino)-1-deoxy-D-ribulose 5-phosphate <=> Indoleglycerol phosphate + CO2 + H2O (R03508, EC 4.1.1.48). Catalysed by indole-3-glycerol phosphate synthase: trpC (LPB072_21505).
(5) Indoleglycerol phosphate <=> L-Tryptophan. L-Serine + Indoleglycerol phosphate <=> L-Tryptophan + D-Glyceraldehyde 3-phosphate + H2O (R02722, EC 4.2.1.20). Catalysed by tryptophan synthase alpha chain: LPB072_16715; tryptophan synthase beta chain: LPB072_16710.

Glyoxylate cycle (module M00012, complete in this genome):
(1) Acetyl-CoA + Oxaloacetate <=> Citrate. Reaction R00351 (LPB072_16660), as in step 1 of module M00010.
(2) Citrate <=> cis-Aconitate. Reaction R01325 (LPB072_16615, acnA), as in step 2 of module M00010.
(3) cis-Aconitate <=> Isocitrate. Reaction R01900 (LPB072_16615, acnA), as in step 2 of module M00010.
(4) Isocitrate <=> Glyoxylate. Isocitrate <=> Succinate + Glyoxylate (R00479, EC 4.1.3.1). Catalysed by isocitrate/methylisocitrate lyase: LPB072_13285.
(5) Acetyl-CoA + Glyoxylate <=> (S)-Malate. (S)-Malate + CoA <=> Acetyl-CoA + H2O + Glyoxylate (R00472, EC 2.3.3.9). Catalysed by malate synthase: LPB072_02055.
(6) (S)-Malate <=> Oxaloacetate. (S)-Malate + NAD+ <=> Oxaloacetate + NADH + H+ (R00342, EC 1.1.1.37). Catalysed by malate dehydrogenase: LPB072_16625.

Threonine biosynthesis, aspartate => homoserine => threonine (module M00018, complete in this genome):
(1) L-Aspartate <=> 4-Phospho-L-aspartate. Reaction R00480 (LPB072_08905), as in step 1 of module M00016.
(2) 4-Phospho-L-aspartate <=> L-Aspartate 4-semialdehyde. Reaction R02291 (LPB072_16690), as in step 2 of module M00016.
